# Cyanoamino acid metabolism - Vibrio parahaemolyticus O1:K33 CDC_K4557
KEGG pathway vpk00460
Organism: Vibrio parahaemolyticus O1:K33 CDC_K4557 (Prokaryotes > Bacteria > other Gammaproteobacteria > Vibrio)
Genes are placed on KEGG's reference pathway by orthology. The organism may not use every step.
Class: Metabolism > Metabolism of other amino acids

## Reactions
L-Asparagine => L-Aspartate. L-Asparagine + H2O <=> L-Aspartate + Ammonia (R00485, EC 3.5.1.1). Catalysed by L-asparaginase: ansB (M636_01155), ansA (M636_11150); L-asparaginase / beta-aspartyl-peptidase: M636_23560.
3-Cyano-L-alanine => gamma-Glutamyl-beta-cyanoalanine. 3-Cyano-L-alanine + L-Glutamate <=> gamma-Glutamyl-beta-cyanoalanine + H2O (R03970, EC 2.3.2.2). Catalysed by gamma-glutamyltranspeptidase / glutathione hydrolase: M636_22210.
3-Aminopropiononitrile => gamma-Glutamyl-beta-aminopropiononitrile. 3-Aminopropiononitrile + L-Glutamate <=> gamma-Glutamyl-beta-aminopropiononitrile + H2O (R03971, EC 2.3.2.2). Catalysed by gamma-glutamyltranspeptidase / glutathione hydrolase: M636_22210.
Glycine <=> L-Serine. 5,10-Methylenetetrahydrofolate + Glycine + H2O <=> Tetrahydrofolate + L-Serine (R00945, EC 2.1.2.1). Catalysed by glycine hydroxymethyltransferase: glyA (M636_18265), M636_03465.

## Compounds on the reference map, across all species
Ammonia; Glycine; L-Aspartate; L-Serine; L-Phenylalanine; L-Tyrosine; L-Cysteine; L-Asparagine; L-Valine; Glutamate; L-Isoleucine; Formamide; Mandelonitrile; Prunasin; Hydrogen cyanide; Alanine; Linamarin; 3-Cyano-L-alanine; Acetone cyanohydrin; N-Hydroxy-L-tyrosine; (E)-2-Methylpropanal oxime; (S)-4-Hydroxymandelonitrile; (E)-4-Hydroxyphenylacetaldoxime; Dhurrin; 3-Aminopropiononitrile; gamma-Glutamyl-beta-cyanoalanine; alpha-Aminopropiononitrile; gamma-Amino-gamma-cyanobutanoate; gamma-Glutamyl-beta-aminopropiononitrile; Amygdalin; Lotaustralin; N,N-Dihydroxy-L-tyrosine; Phenylacetonitrile; (Z)-Phenylacetaldehyde oxime; (2R)-2-Hydroxy-2-methylbutanenitrile; (E)-2-Methylbutanal oxime; N-Hydroxy-L-phenylalanine; (E)-Phenylacetaldoxime; N,N-Dihydroxy-L-phenylalanine; N-Hydroxy-L-isoleucine; N,N-Dihydroxy-L-isoleucine; (Z)-2-Methylbutanal oxime; N-Hydroxy-L-valine; N,N-Dihydroxy-L-valine; (Z)-2-Methylpropanal oxime

## Related pathways
Alanine, aspartate and glutamate metabolism; Glycine, serine and threonine metabolism; Cysteine and methionine metabolism; Valine, leucine and isoleucine biosynthesis; Tyrosine metabolism; Phenylalanine metabolism; beta-Alanine metabolism; Selenocompound metabolism; D-Amino acid metabolism; Glutathione metabolism; Nitrogen metabolism
